AGORA 1.03 Pantoea agglomerans IG1: genome-scale metabolic model of Pantoea agglomerans IG1
AGORA reconstructs the metabolism of human gut microbes semi-automatically (Magnusdottir et al. 2017, PMID 27893703).

The model has 1757 reactions, 1385 metabolites and 1226 genes. Metabolites by compartment: cytosol 1203, extracellular space 182.

Subsystems (reactions, genes):
- Transport, extracellular: 222, 254
- Exchange/demand reaction: 192, 103
- Glycerophospholipid metabolism: 190, 26
- Fatty acid synthesis: 155, 15
- Nucleotide interconversion: 86, 56
- Cell wall biosynthesis: 39, 25
- Arginine and proline metabolism: 35, 43
- Glycolysis/gluconeogenesis: 35, 48
- Pentose phosphate pathway: 32, 46
- Valine, leucine, and isoleucine metabolism: 30, 25
- Lipopolysaccharide biosynthesis: 30, 22
- Folate metabolism: 29, 20
- Methionine and cysteine metabolism: 28, 35
- Citric acid cycle: 26, 31
- Pyruvate metabolism: 25, 33
- Pyrimidine synthesis: 25, 20
- Glycine, serine, alanine, and threonine metabolism: 23, 37
- Starch and sucrose metabolism: 22, 19
- Ubiquinone and other terpenoid-quinone biosynthesis: 21, 15
- NAD metabolism: 21, 17
- Pentose and glucuronate interconversions: 19, 21
- Histidine metabolism: 19, 20
- Reactions with no subsystem: 19, 34
- Biotin metabolism: 18, 15
- Peptide metabolism: 18, 7
- Vitamin B12 metabolism: 17, 11
- Terpenoid backbone biosynthesis: 17, 11
- Aminosugar metabolism: 16, 15
- Vitamin B2 metabolism: 16, 17
- Fructose and mannose metabolism: 16, 19
- Glyoxylate and dicarboxylate metabolism: 16, 21
- Phenylalanine metabolism: 15, 31
- Pyrimidine catabolism: 15, 12
- Vitamin B6 metabolism: 14, 16
- CoA synthesis: 13, 13
- Purine catabolism: 13, 15
- Purine synthesis: 13, 13
- Propanoate metabolism: 12, 13
- Tryptophan metabolism: 12, 9
- Thiamine metabolism: 12, 11
- Alanine and aspartate metabolism: 11, 23
- Butanoate metabolism: 10, 11
- Glutamate metabolism: 10, 10
- Fatty acid oxidation: 10, 7
- Lysine metabolism: 10, 11
- Inositol phosphate metabolism: 9, 13
- Glutathione metabolism: 9, 16
- Heme synthesis: 9, 9
- Galactose metabolism: 9, 11
- Tyrosine metabolism: 8, 25
- Urea cycle: 7, 8
- Ascorbate and aldarate metabolism: 6, 8
- Sulfur metabolism: 6, 8
- Nitrogen metabolism: 6, 6
- Unassigned: 6, 6
- Cholesterol metabolism: 5, 6
- beta-Alanine metabolism: 4, 6
- Nucleotide salvage pathway: 4, 4
- Others: 4, 11
- Methane metabolism: 3, 2
- Oxidative phosphorylation: 3, 5
- Miscellaneous: 3, 7
- Naphthalene degradation: 3, 1
- ROS detoxification: 3, 6
- Polycyclic aromatic hydrocarbon degradation: 2, 1
- Benzoate degradation: 2, 3
- Biosynthesis of siderophore group nonribosomal peptides: 2, 5
- Nucleotide sugar metabolism: 2, 4
- tRNA Charging: 2, 2
- Squalene and cholesterol synthesis: 2, 2
- CoA catabolism: 2, 2
- Aminobenzoate degradation: 1, 1
- Tetrahydrobiopterin metabolism: 1, 1
- O-Glycan degradation: 1, 1
- Plant polysaccharide degradation: 1, 1
- Vitamin A metabolism: 1, 8
- Lipoate metabolism: 1, 2
- Carbon fixation in photosynthetic organisms: 1, 1
- Selenoamino acid metabolism: 1, 3
- Bile acid synthesis: 1, 8

Biomass reaction biomass391: 0.0030965 10-Formyltetrahydrofolate + 0.0030965 2-Demethylmenaquinone 8 + 0.0030965 5-Methyltetrahydrofolate + 0.0030965 acyl carrier protein + 0.025011 Peptidoglycan polymer (n subunits) + 0.0030965 Adenosylcobalamin + 0.42793 L-alanine + 0.0030965 S-Adenosyl-L-methionine + 0.2467 L-argininium(1+) + 0.20083 L-asparagine + 0.20083 L-aspartate(1-) + 40.1102 ATP + 0.0030965 calcium(2+) + 0.0030965 Chloride + 0.010648 cardiolipin (tetraoctadecanoyl, n-C18:0) + 0.010648 cardiolipin (14-methyl-hexadecanoyl, anteiso-C17) + 0.010648 cardiolipin (15-methyl-hexadecanoyl, iso-C17) + 0.0030965 Coenzyme A + 0.0030965 Co2+ + 0.025011 core oligosaccharide lipid A + 0.084104 CTP + 0.0030965 Cu2+ + 0.076146 L-cysteine + 0.014409 dATP + 0.017631 dCTP + 0.017631 dGTP + DNA replication + 0.014409 dTTP + 0.0030965 Flavin adenine dinucleotide oxidized + 0.0030965 Fe2+ + 0.0030965 Fe3+ + 0.21909 L-glutamine + 0.21909 L-glutamate(1-) + 0.50987 Glycine + 0.0030965 Reduced glutathione + 0.13541 GTP + 35.5403 Water + 0.079264 L-histidine + 0.2418 L-isoleucine + 0.0030965 potassium + 0.37539 L-leucine + 0.28544 L-lysinium(1+) + 0.1278 L-methionine + 0.0030965 magnesium + 0.0030965 Mn2+ + 0.0030965 Menaquinone 8 + 0.0030965 Nicotinamide adenine dinucleotide + 0.0030965 Nicotinamide adenine dinucleotide phosphate + 0.010648 phosphatidylethanolamine (dioctadecanoyl, n-C18:0) + 0.010648 Phosphatidylethanolamine (14-methyl-hexadecanoyl, anteiso-C17) + 0.010648 Phosphatidylethanolamine (15-methyl-hexadecanoyl, iso-C17) + 0.010648 Phosphatidylglycerol (dioctadecanoyl, n-C18:0) + 0.010648 Phosphatidylglycerol (14-methyl-hexadecanoyl, anteiso-C17) + 0.010648 Phosphatidylglycerol (15-methyl-hexadecanoyl, iso-C17) + 0.15452 L-phenylalanine + 0.0030965 Protoheme + 0.18435 L-proline + Protein biosynthesis + 0.0030965 Putrescine + 0.0030965 Pyridoxal 5-phosphate + 0.0030965 Ubiquinone-8 + 0.0030965 Riboflavin + RNA transcription + 0.17946 L-serine + 0.0030965 Siroheme + 0.0030965 sulfate + 0.0030965 Spermidine + 0.0030965 5,6,7,8-Tetrahydrofolate + 0.0030965 Thiamine diphosphate + 0.21107 L-threonine + 0.047202 L-tryptophan + 0.12068 L-tyrosine + 0.025011 Undecaprenyl diphosphate + 0.090832 UTP + 0.35223 L-valine + 0.0030965 Zinc => 0.025011 Peptidoglycan polymer (n-1 subunits) + 40 ADP + 0.0030965 apoprotein + Produced biomass + 0.0030965 Cobinamide + 0.0030965 5,6-Dimethylbenzimidazole + 40 proton + 39.9969 hydrogenphosphate + 0.4846 Diphosphate